A KEGG organism pathway
Organism: Campylobacter jejuni subsp. jejuni YH001 (Prokaryotes > Bacteria > Campylobacterota > Campylobacter)
Derived from the reference map by orthology, which does not show that the pathway is active here.

[Reactions]
- L-Glutamate => L-Glutamyl 5-phosphate. ATP + L-Glutamate <=> ADP + L-Glutamyl 5-phosphate (R00239, EC 2.7.2.11). Catalysed by glutamate 5-kinase: proB (QZ67_00102).
- L-Glutamyl 5-phosphate => L-Glutamate 5-semialdehyde. L-Glutamate 5-semialdehyde + Orthophosphate + NADP+ <=> L-Glutamyl 5-phosphate + NADPH + H+ (R03313, EC 1.2.1.41). Catalysed by glutamate-5-semialdehyde dehydrogenase: proA (QZ67_00568).

Name of this pathway: Carbapenem biosynthesis - Campylobacter jejuni subsp. jejuni YH001
KEGG pathway cjy00332
Class: Metabolism > Biosynthesis of other secondary metabolites
